One subsystem of universal_model_io (krotlkpt/D_glgC_FBA), a genome-scale metabolic model of an organism or community that the file does not name: 5 reactions.
The model file names no subsystems; reactions are grouped by the subsystem or pathway that their identifiers have in BiGG, VMH, KEGG or MetaCyc, so a group may be only a fragment of its pathway.

reaction | equation | compartment | EC | gene rule | PMID
ORNR | Ornithine => H+ + D-Ornithine | cytosol | - | - | -
O45AM | D-Ornithine => (2R,4S)-2,4-diaminopentanoate | cytosol | - | - | -
DOP2 | (2R,4S)-2,4-diaminopentanoate + H2O + NAD+ => 2-amino-4-oxopentanoate + NADH + Ammonium | cytosol | - | - | -
A24T | 2-amino-4-oxopentanoate + CoA => Acetyl-CoA + D-Alanine | cytosol | - | - | -
DOP1 | (2R,4S)-2,4-diaminopentanoate + H2O + NADP+ => 2-amino-4-oxopentanoate + NADPH + Ammonium | cytosol | - | - | -

Subsystem: D-Arginine and D-ornithine metabolism